Phenylalanine, tyrosine and tryptophan biosynthesis in Bifidobacterium breve (strain NCIMB 8807 / UCC2003)
Subsystem of Path2Models BMID000000142607, a genome-scale metabolic model of Bifidobacterium breve (strain NCIMB 8807 / UCC2003). It holds 28 reactions and 18 genes.
The model assigns no subsystems; reactions are grouped by the KEGG pathway of their KEGG reaction, so a group may be only a fragment of its pathway. Arrows are two-way because the pipeline did not curate directions.

1. L-serine hydro-lyase [adding 1-C-(indol-3-yl)glycerol 3-phosphate; L-tryptophan and glyceraldehyde-3-phosphate-forming] (MNXR5139_i), EC 4.2.1.20
   H2O + D-glyceraldehyde 3-phosphate + L-tryptophan zwitterion <=> L-serine + (1S,2R)-1-C-(indol-3-yl)glycerol 3-phosphate(2-)  (intracellular)
   Genes: Bbr_1043 or Bbr_1044

2. (1S,2R)-1-C-(indol-3-yl)glycerol 3-phosphate D-glyceraldehyde-3-phosphate-lyase (MNXR5141_i), EC 4.1.2.8, 4.2.1.20
   indole + D-glyceraldehyde 3-phosphate <=> (1S,2R)-1-C-(indol-3-yl)glycerol 3-phosphate(2-)  (intracellular)
   Genes: Bbr_1043

3. L-serine hydro-lyase (adding indole; L-tryptophan-forming) (MNXR5140_i), EC 4.2.1.122, 4.2.1.20
   H2O + L-tryptophan zwitterion <=> indole + L-serine  (intracellular)
   Genes: Bbr_1044 or Bbr_1043

4. L-tyrosine:2-oxoglutarate aminotransferase (MNXR32524_i), EC 2.6.1.1, 2.6.1.5, 2.6.1.57, 2.6.1.9
   2-oxoglutarate + L-tyrosine zwitterion <=> 3-(4-hydroxyphenyl)pyruvate + L-glutamate  (intracellular)
   Genes: Bbr_0988 or Bbr_1284

5. Prephenate:NAD+ oxidoreductase(decarboxylating) (MNXR4402_i), EC 1.3.1.12, 1.3.1.43, 1.3.1.52
   prephenate + NAD(+) <=> NADH(2-) + CO(2) + 3-(4-hydroxyphenyl)pyruvate  (intracellular)
   Genes: Bbr_1210

6. Prephenate:NADP+ oxidoreductase(decarboxylating) (MNXR4403_i), EC 1.3.1.13, 1.3.1.43
   CO(2) + 3-(4-hydroxyphenyl)pyruvate + NADPH <=> NADP(+) + prephenate  (intracellular)
   Genes: Bbr_1210

7. Shikimate:NADP+ 3-oxidoreductase (MNXR55917_i), EC 1.1.1.25, 1.1.1.282
   H(+) + NADPH + 3-Dehydroshikimate <=> NADP(+) + shikimate  (intracellular)
   Genes: Bbr_0991

8. ATP:shikimate 3-phosphotransferase (MNXR4842_i), EC 2.7.1.71
   H(+) + 3-phosphoshikimate + ADP <=> ATP + shikimate  (intracellular)
   Genes: Bbr_0903

9. Shikimate:pyrroloquinoline-quinone 3-oxidoreductase (MNXR59365_i), EC 1.1.5.8, 1.1.99.25
   3-Dehydroshikimate + pyrroloquinoline quinol(3-) <=> pyrroloquinoline quinone + shikimate  (intracellular)
   Genes: Bbr_0991

10. shikimate:NAD+ 3-oxidoreductase (MNXR56274_i), EC 1.1.1.-, 1.1.1.25, 1.1.1.282
   H(+) + NADH(2-) + 3-Dehydroshikimate <=> shikimate + NAD(+)  (intracellular)
   Genes: Bbr_0991

11. L-phenylalanine:NAD+ oxidoreductase (deaminating) (MNXR7121_i), EC 1.4.1.20, 1.4.1.9
   H2O + NAD(+) + L-phenylalanine <=> H(+) + NADH(2-) + NH4(+) + keto-phenylpyruvate  (intracellular)
   Genes: Bbr_0988 or Bbr_1284

12. chorismate pyruvate-lyase (amino-accepting; anthranilate-forming) (MNXR729_i), EC 4.1.3.27
   H(+) + anthranilate + H2O + pyruvate <=> NH4(+) + chorismate(2-)  (intracellular)
   Genes: Bbr_1096

13. 5-O-(1-Carboxyvinyl)-3-phosphoshikimate phosphate-lyase (chorismate-forming) (MNXR1160_i), EC 4.2.3.5
   chorismate(2-) + phosphate <=> 5-O-(1-carboxylatovinyl)-3-phosphonatoshikimate  (intracellular)
   Genes: Bbr_0902

14. Phosphoenolpyruvate:3-phosphoshikimate 5-O-(1-carboxyvinyl)-transferase (MNXR4464_i), EC 2.5.1.19
   3-phosphoshikimate + phosphoenolpyruvate <=> 5-O-(1-carboxylatovinyl)-3-phosphonatoshikimate + phosphate  (intracellular)
   Genes: Bbr_0770

15. Chorismate pyruvate-lyase (amino-accepting) (MNXR32743_i), EC 4.1.3.27
   H(+) + anthranilate + pyruvate + L-glutamate <=> chorismate(2-) + L-glutamine zwitterion  (intracellular)
   Genes: Bbr_1096

16. Chorismate pyruvatemutase (MNXR1159_i), EC 5.4.99.5
   chorismate(2-) <=> prephenate  (intracellular)
   Genes: Bbr_0287 or Bbr_1211

17. prephenate hydro-lyase (decarboxylating; phenylpyruvate-forming) (MNXR4404_i), EC 1.3.1.12, 4.2.1.51, 4.2.1.91
   H(+) + prephenate <=> CO(2) + H2O + keto-phenylpyruvate  (intracellular)
   Genes: Bbr_1211

18. L-arogenate hydro-lyase (decarboxylating; L-phenylalanine-forming) (MNXR8552_i), EC 4.2.1.51, 4.2.1.91
   H(+) + L-arogenate(1-) <=> CO(2) + H2O + L-phenylalanine  (intracellular)
   Genes: Bbr_1211

19. L-Phenylalanine:2-oxoglutarate aminotransferase (MNXR32168_i), EC 2.6.1.1, 2.6.1.24, 2.6.1.42, 2.6.1.5, 2.6.1.57, 2.6.1.58, 2.6.1.60, 2.6.1.7, 2.6.1.9
   2-oxoglutarate + L-phenylalanine <=> keto-phenylpyruvate + L-glutamate  (intracellular)
   Genes: Bbr_1284 or Bbr_0988

20. L-Phenylalanine:oxygen oxidoreductase (deaminating) (MNXR10200_i), EC 1.4.3.2
   H2O + dioxygen + L-phenylalanine <=> NH4(+) + keto-phenylpyruvate + hydrogen peroxide  (intracellular)
   Genes: Bbr_0988 or Bbr_1284

21. L-Tyrosine:oxygen oxidoreductase (deaminating) (MNXR14134_i), EC 1.4.3.2
   H(+) + H2O + dioxygen + L-tyrosine zwitterion <=> H(+) + NH4(+) + 3-(4-hydroxyphenyl)pyruvate + hydrogen peroxide  (intracellular)
   Genes: Bbr_0988 or Bbr_1284

22. L-tyrosine:pyruvate aminotransferase (MNXR18726_i), EC 2.6.1.58
   pyruvate + L-tyrosine zwitterion <=> 3-(4-hydroxyphenyl)pyruvate + L-alanine zwitterion  (intracellular)
   Genes: Bbr_0988 or Bbr_1284

23. L-phenylalanine:pyruvate aminotransferase (MNXR8072_i), EC 2.6.1.58
   pyruvate + L-phenylalanine <=> keto-phenylpyruvate + L-alanine zwitterion  (intracellular)
   Genes: Bbr_0988 or Bbr_1284

24. Phosphoenolpyruvate:D-erythrose-4-phosphate C-(1-carboxyvinyl)transferase (phosphate hydrolysing, 2-carboxy-2-oxoethyl-forming) (MNXR1486_i), EC 2.5.1.54, 4.1.2.15
   H2O + D-erythrose 4-phosphate(2-) + phosphoenolpyruvate <=> 7-phospho-2-dehydro-3-deoxy-D-arabino-heptonate + phosphate  (intracellular)
   Genes: Bbr_1687 or Bbr_1688

25. 2-Dehydro-3-deoxy-D-arabino-heptonate 7-phosphate phosphate-lyase (cyclyzing) (MNXR1594_i), EC 4.2.3.4, 4.6.1.3
   (-)-3-dehydroquinate + phosphate <=> 7-phospho-2-dehydro-3-deoxy-D-arabino-heptonate  (intracellular)
   Genes: Bbr_0903

26. N-(5-Phospho-D-ribosyl)anthranilate:pyrophosphate phosphoribosyl-transferase (MNXR55047_i), EC 2.4.2.18
   anthranilate + 5-phosphoribosyl diphosphate <=> diphosphate(3-) + N-(5-phosphonato-beta-D-ribosyl)anthranilate  (intracellular)
   Genes: Bbr_1177

27. N-(5-Phospho-beta-D-ribosyl)anthranilate ketol-isomerase (MNXR4422_i), EC 5.3.1.24
   N-(5-phosphonato-beta-D-ribosyl)anthranilate <=> 1-(2-carboxylatophenylamino)-1-deoxy-D-ribulose 5-phosphate(3-)  (intracellular)
   Genes: Bbr_1280 or Bbr_1427

28. 3-Dehydroquinate hydro-lyase (MNXR55233_i), EC 4.2.1.10
   H2O + 3-Dehydroshikimate <=> (-)-3-dehydroquinate  (intracellular)
   Genes: Bbr_0904

Genes: Bbr_1043, Bbr_1044, Bbr_0988, Bbr_1284, Bbr_1687, Bbr_1688, Bbr_0902, Bbr_1280, Bbr_1427, Bbr_1177, Bbr_1096, Bbr_0287, Bbr_1211, Bbr_1210, Bbr_0770, Bbr_0903, Bbr_0991, Bbr_0904